De Novo Triacylglycerol Biosynthesis TG(18:0/20:0/18:4(6Z,9Z,12Z,15Z)) (SMP0152235)

Organism: Bos taurus
Category: Metabolite Pathway / Metabolic
Propagated by homology from SMP0018342

Summary:
A triglyceride (TG, triacylglycerol, TAG, or triacylglyceride) is an ester derived from glycerol and three fatty acids. Triglycerides are the main constituents of body fat in humans and other animals, as well as vegetable fat. They are also present in the blood to enable the bidirectional transference of adipose fat and blood glucose from the liver, and are a major component of human skin oils. (Wikipedia) De novo biosynthesis of triglycerides is also known as the phosphatidic acid pathway, and it is mainly associated with the liver and adipose tissue. All membrane-localized enzymes are coloured dark green in the image. First, dihydroxyacetone phosphate (or glycerone phosphate) from glycolysis is used by the cytosolic enzyme glycerol-3-phosphate dehydrogenase [NAD(+)] to synthesize sn-glycerol 3-phosphate. Second, the mitochondrial outer membrane enzyme glycerol-3-phosphate acyltransferase esterifies an acyl-group to the sn-1 position of sn-glycerol 3-phosphate to form 1-acyl-sn-glycerol 3-phosphate (lysophosphatidic acid or LPA). The next three steps are localized to the endoplasmic reticulum membrane. The enzyme 1-acyl-sn-glycerol-3-phosphate acyltransferase converts LPA into phosphatidic acid (1,2-diacyl-sn-glycerol 3-phosphate) by esterifying an acyl-group to the sn-2 position of the glycerol backbone. Next, magnesium-dependent phosphatidate phosphatase catalyzes the conversion of phosphatidic acid into diacylglycerol. Last, the enzyme diacylglycerol O-acyltransferase synthesizes triacylglycerol from diacylglycerol and a fatty acyl-CoA.

Proteins:
Glycerol-3-phosphate dehydrogenase [NAD(+)], cytoplasmic (GPD1, Q5EA88)

Metabolites:
Coenzyme A; DG(18:0/20:0/0:0); Dihydroxyacetone phosphate; Eicosanoyl-CoA; Glycerol 3-phosphate; Hydrogen Ion; LysoPA(18:0/0:0); NAD; NADH; PA(18:0/20:0); Phosphate; Stearidonoyl-CoA; Stearoyl-CoA; TG(18:0/20:0/18:4(6Z,9Z,12Z,15Z)); Water

Reactions among these elements:
1. Dihydroxyacetone phosphate + NADH => Glycerol 3-phosphate + NAD; catalysed by Glycerol-3-phosphate dehydrogenase [NAD(+)], cytoplasmic (GPD1)
2. Stearoyl-CoA + Glycerol 3-phosphate => Coenzyme A + LysoPA(18:0/0:0); catalysed by Glycerol-3-phosphate acyltransferase (GNPAT), glycerol-3-phosphate acyltransferase
3. LysoPA(18:0/0:0) + Eicosanoyl-CoA => Coenzyme A + PA(18:0/20:0); catalysed by 1-Acyl-sn-glycerol-3-phosphate acyltransferase (AGPAT1)
4. PA(18:0/20:0) + Water => DG(18:0/20:0/0:0) + Phosphate; catalysed by Phosphatidate phosphatase
5. DG(18:0/20:0/0:0) + Stearidonoyl-CoA => TG(18:0/20:0/18:4(6Z,9Z,12Z,15Z)) + Coenzyme A; catalysed by Diacylglycerol O-acyltransferase

References:
PMID 16305752, PMID 16276094, PMID 11860120, PMID 19393038, PMID 11827942, PMID 12077321